Pathway: Thiamine metabolism - Saccharolobus islandicus L.S.2.15
KEGG pathway sis00730
Organism: Saccharolobus islandicus L.S.2.15 (Prokaryotes > Archaea > Thermoproteota > Saccharolobus)
Derived from the reference map by orthology, which does not show that the pathway is active here.
Class: Metabolism > Metabolism of cofactors and vitamins

Thiamine biosynthesis, archaea, AIR (+ NAD+) => TMP/TPP (module M00896, complete in this genome):
(1) Glycine + NAD+ => ADP-5-ethyl-4-methylthiazole-2-carboxylate. NAD+ + Glycine + Hydrogen sulfide <=> Nicotinamide + ADP-5-ethyl-4-methylthiazole-2-carboxylate + 3 H2O (R12026, EC 2.4.2.59). Catalysed by sulfide-dependent adenosine diphosphate thiazole synthase: LS215_1798.
(2) ADP-5-ethyl-4-methylthiazole-2-carboxylate => 2-(2-Carboxy-4-methylthiazol-5-yl)ethyl phosphate. Reaction R10711. No gene is listed for this step.
(3) New starting compound: Aminoimidazole ribotide => 4-Amino-2-methyl-5-(phosphooxymethyl)pyrimidine. Aminoimidazole ribotide + S-Adenosyl-L-methionine <=> 4-Amino-2-methyl-5-(phosphooxymethyl)pyrimidine + 5'-Deoxyadenosine + L-Methionine + Formate + CO (R03472, EC 4.1.99.17). Catalysed by phosphomethylpyrimidine synthase: LS215_0666.
(4) 4-Amino-2-methyl-5-(phosphooxymethyl)pyrimidine => 4-Amino-5-hydroxymethyl-2-methylpyrimidine diphosphate. ATP + 4-Amino-2-methyl-5-(phosphooxymethyl)pyrimidine <=> ADP + 4-Amino-5-hydroxymethyl-2-methylpyrimidine diphosphate (R04509, EC 2.7.4.7). Catalysed by hydroxymethylpyrimidine kinase / phosphomethylpyrimidine kinase / thiamine-phosphate diphosphorylase: LS215_0216.
(5) 4-Amino-5-hydroxymethyl-2-methylpyrimidine diphosphate + 2-(2-Carboxy-4-methylthiazol-5-yl)ethyl phosphate => Thiamin monophosphate. 4-Amino-5-hydroxymethyl-2-methylpyrimidine diphosphate + 2-(2-Carboxy-4-methylthiazol-5-yl)ethyl phosphate <=> Thiamin monophosphate + Diphosphate + CO2 (R10712, EC 2.5.1.3). Catalysed by hydroxymethylpyrimidine kinase / phosphomethylpyrimidine kinase / thiamine-phosphate diphosphorylase: LS215_0216; thiamine-phosphate diphosphorylase: LS215_2240.
(6) Thiamin monophosphate => Thiamin diphosphate. ATP + Thiamin monophosphate <=> ADP + Thiamin diphosphate (R00617, EC 2.7.4.16). Catalysed by thiamine-monophosphate kinase: LS215_2009.

Thiamine salvage pathway, HMP/HET => TMP (module M00899, partly present):
(1) 5-(2-Hydroxyethyl)-4-methylthiazole => 4-Methyl-5-(2-phosphooxyethyl)thiazole. Reaction R04448. No gene is listed for this step.
(2) New starting compound: 4-Amino-5-hydroxymethyl-2-methylpyrimidine => 4-Amino-2-methyl-5-(phosphooxymethyl)pyrimidine. ATP + 4-Amino-5-hydroxymethyl-2-methylpyrimidine <=> ADP + 4-Amino-2-methyl-5-(phosphooxymethyl)pyrimidine (R03471, EC 2.7.1.49). Catalysed by hydroxymethylpyrimidine kinase / phosphomethylpyrimidine kinase / thiamine-phosphate diphosphorylase: LS215_0216.
(3) 4-Amino-2-methyl-5-(phosphooxymethyl)pyrimidine => 4-Amino-5-hydroxymethyl-2-methylpyrimidine diphosphate. Reaction R04509 (LS215_0216), as in step 4 of module M00896.
(4) 4-Amino-5-hydroxymethyl-2-methylpyrimidine diphosphate + 4-Methyl-5-(2-phosphooxyethyl)thiazole => Thiamin monophosphate. 4-Amino-5-hydroxymethyl-2-methylpyrimidine diphosphate + 4-Methyl-5-(2-phosphooxyethyl)thiazole <=> Diphosphate + Thiamin monophosphate (R03223, EC 2.5.1.3). Catalysed by hydroxymethylpyrimidine kinase / phosphomethylpyrimidine kinase / thiamine-phosphate diphosphorylase: LS215_0216; thiamine-phosphate diphosphorylase: LS215_2240.

Further reactions:
* Adenylyl-[sulfur-carrier protein] => Thiocarboxy-[sulfur-carrier protein]. [Enzyme]-S-sulfanylcysteine + Adenylyl-[sulfur-carrier protein] + Reduced acceptor <=> AMP + Thiocarboxy-[sulfur-carrier protein] + [Enzyme]-cysteine + Acceptor (R07461, EC 2.8.1.4). Catalysed by tRNA uracil 4-sulfurtransferase: LS215_1909.
* Thiamin diphosphate => Thiamin monophosphate. Thiamin diphosphate + H2O <=> Thiamin monophosphate + Orthophosphate (R00615, EC 3.6.1.15). Catalysed by nucleoside-triphosphatase: LS215_2953.
* Thiamin diphosphate => Thiamin triphosphate. Thiamin diphosphate + ADP <=> Thiamin triphosphate + AMP (R11319, EC 2.7.4.3). Catalysed by adenylate kinase: LS215_1539.
* Thiamine => 4-Amino-5-hydroxymethyl-2-methylpyrimidine + 5-(2-Hydroxyethyl)-4-methylthiazole. Thiamine + H2O <=> 4-Amino-5-hydroxymethyl-2-methylpyrimidine + 5-(2-Hydroxyethyl)-4-methylthiazole + H+ (R02133, EC 3.5.99.2). Catalysed by thiaminase (transcriptional activator TenA): LS215_0023, LS215_2880.
* 4-Amino-5-aminomethyl-2-methylpyrimidine => 4-Amino-5-hydroxymethyl-2-methylpyrimidine. 4-Amino-5-aminomethyl-2-methylpyrimidine + H2O <=> 4-Amino-5-hydroxymethyl-2-methylpyrimidine + Ammonia (R09993, EC 3.5.99.2). Catalysed by thiaminase (transcriptional activator TenA): LS215_0023, LS215_2880.

Modules complete in this genome:
* Thiamine biosynthesis, archaea, AIR (+ NAD+) => TMP/TPP (M00896)
